Primary amine metabolism in Escherichia coli LCT EC106
Subsystem of AGORA2 Escherichia coli LCT EC106, a genome-scale metabolic model of Escherichia coli LCT EC106, version 2.01. It holds 4 reactions and 6 genes.

reaction | equation | compartment | EC | gene rule | PMID
N-Methyl-2-oxoglutaramate methylamidohydrolase | H2O + N-Methyl-2-oxoglutaramate ⇌ 2-Oxoglutarate + methylammonium | cytosol | - | UW5_RS0117620 or WP_001297937.1 | -
Octopamine hydro-lyase (deaminating) | p-Hydroxyphenylethanolamine ⇌ (4-hydroxyphenyl)acetaldehyde + Ammonium | cytosol | - | UW5_RS0102845 or WP_001529341.1 | -
NADH:trimethylamine-N-oxide oxidoreductase, irreversible | FAD + H2O + trimethylamine → FADH2 + H+ + Trimethylamine N-oxide | cytosol | - | UW5_RS0110295 or UW5_RS0120405 | -
NADH:trimethylamine-N-oxide oxidorductase, irreversible | 2 H+ + NADH + Trimethylamine N-oxide → H2O + NAD+ + trimethylamine | cytosol | - | UW5_RS0120405 or UW5_RS0110295 | -

Genes: UW5_RS0110295, UW5_RS0120405, UW5_RS0117620, WP_001297937.1, UW5_RS0102845, WP_001529341.1